Cardiolipin Biosynthesis CL(i-13:0/18:2(9Z,11Z)/i-20:0/i-12:0) (SMP0055196, PW056104)

Organism: Homo sapiens
Category: Disease

Summary
Cardiolipin (CL) is an important component of the inner mitochondrial membrane where it constitutes about 20% of the total lipid composition. It is essential for the optimal function of numerous enzymes that are involved in mitochondrial energy metabolism. (Wikipedia) Cardiolipin biosynthesis occurs mainly in the mitochondria, but there also exists an alternative synthesis route for CDP-diacylglycerol that takes place in the endoplasmic reticulum. This second route may supplement this pathway. All membrane-localized enzymes are coloured dark green in the image. First, dihydroxyacetone phosphate (or glycerone phosphate) from glycolysis is used by the cytosolic enzyme glycerol-3-phosphate dehydrogenase [NAD(+)] to synthesize sn-glycerol 3-phosphate. Second, the mitochondrial outer membrane enzyme glycerol-3-phosphate acyltransferase esterifies an acyl-group to the sn-1 position of sn-glycerol 3-phosphate to form 1-acyl-sn-glycerol 3-phosphate (lysophosphatidic acid or LPA). Third, the enzyme 1-acyl-sn-glycerol-3-phosphate acyltransferase converts LPA into phosphatidic acid (PA or 1,2-diacyl-sn-glycerol 3-phosphate) by esterifying an acyl-group to the sn-2 position of the glycerol backbone. PA is then transferred to the inner mitochondrial membrane to continue cardiolipin synthesis. Fourth, magnesium-dependent phosphatidate cytidylyltransferase catalyzes the conversion of PA into CDP-diacylglycerol. Fifth, CDP-diacylglycerol--glycerol-3-phosphate 3-phosphatidyltransferase synthesizes phosphatidylglycerophosphate (PGP). Sixth, phosphatidylglycerophosphatase and protein-tyrosine phosphatase dephosphorylates PGP to form phosphatidylglycerol (PG). Last, cardiolipin synthase catalyzes the synthesis of cardiolipin by transferring a phosphatidyl group from a second CDP-diacylglycerol to PG. It requires a divalent metal cation cofactor. Newly synthesized cardiolipins undergo remodeling, a process carried out by the enzyme tafazzin. A mutated tafazzin gene disrupts this post-synthetic remodeling and causes Barth syndrome (BTHS), an X-linked human disease (PMID: 16973164). BTHS patients seem to lack acyl specificity and consequently, many potential cardiolipin species can exist (PMID: 16226238).

Steps
1. NADH + Dihydroxyacetone phosphate + Hydrogen Ion => NAD + Glycerol 3-phosphate; catalysed by Glycerol-3-phosphate dehydrogenase [NAD(+)], cytoplasmic (GPD1)
2. Isotridecanoyl-CoA + Glycerol 3-phosphate => Coenzyme A + LPA(i-13:0/0:0); catalysed by Glycerol-3-phosphate acyltransferase 1, mitochondrial (GPAM)
3. LPA(i-13:0/0:0) + (9Z,11Z)-Octadecadienoyl-CoA => PA(i-13:0/18:2(9Z,11Z)) + Coenzyme A; catalysed by 1-acyl-sn-glycerol-3-phosphate acyltransferase epsilon (AGPAT5)
4. PA(i-13:0/18:2(9Z,11Z)) + Cytidine triphosphate => CDP-DG(i-13:0/18:2(9Z,11Z)) + Pyrophosphate; catalysed by Phosphatidate cytidylyltransferase 2 (CDS2); EC 2.7.7.41
5. CDP-DG(i-13:0/18:2(9Z,11Z)) + Glycerol 3-phosphate => Cytidine monophosphate + PGP(i-13:0/18:2(9Z,11Z)); catalysed by CDP-diacylglycerol--glycerol-3-phosphate 3-phosphatidyltransferase, mitochondrial (PGS1); EC 2.7.8.5
6. Water + PGP(i-13:0/18:2(9Z,11Z)) => PG(i-13:0/18:2(9Z,11Z)) + Phosphate; catalysed by Phosphatidylglycerophosphatase and protein-tyrosine phosphatase 1 (PTPMT1)
7. PG(i-13:0/18:2(9Z,11Z)) + CDP-DG(i-20:0/i-12:0) => Cytidine monophosphate + CL(i-13:0/18:2(9Z,11Z)/i-20:0/i-12:0); catalysed by Cardiolipin synthase (CRLS1)

Linked pathways
Glycolysis via Dihydroxyacetone phosphate

Proteins
Phosphatidate cytidylyltransferase 2 (CDS2, O95674); Cardiolipin synthase (CRLS1, Q9UJA2); CDP-diacylglycerol--glycerol-3-phosphate 3-phosphatidyltransferase, mitochondrial (PGS1, Q32NB8); Glycerol-3-phosphate acyltransferase 1, mitochondrial (GPAM, Q9HCL2); Glycerol-3-phosphate dehydrogenase [NAD(+)], cytoplasmic (GPD1, P21695); Phosphatidylglycerophosphatase and protein-tyrosine phosphatase 1 (PTPMT1, Q8WUK0); 1-acyl-sn-glycerol-3-phosphate acyltransferase epsilon (AGPAT5, Q9NUQ2)

Metabolites
(9Z,11Z)-Octadecadienoyl-CoA; CDP-DG(i-13:0/18:2(9Z,11Z)); CDP-DG(i-20:0/i-12:0); CL(i-13:0/18:2(9Z,11Z)/i-20:0/i-12:0); Coenzyme A; Cytidine monophosphate; Cytidine triphosphate; Dihydroxyacetone phosphate; Glycerol 3-phosphate; Hydrogen Ion; Isotridecanoyl-CoA; LPA(i-13:0/0:0); NAD; NADH; PA(i-13:0/18:2(9Z,11Z)); PG(i-13:0/18:2(9Z,11Z)); PGP(i-13:0/18:2(9Z,11Z)); Phosphate; Pyrophosphate; Water

References
PMID 16678169, PMID 21173190, PMID 22409430, PMID 18238778, PMID 16460752, PMID 24549054, PMID 7772607, PMID 14702039, PMID 17974005